Reactions with no subsystem in Stackebrandtia nassauensis (strain DSM 44728 / NRRL B-16338 / NBRC 102104 / LLR-40K-21) (part 6 of 6)
Subsystem of Path2Models BMID000000141084, a genome-scale metabolic model of Stackebrandtia nassauensis (strain DSM 44728 / NRRL B-16338 / NBRC 102104 / LLR-40K-21). It holds 786 reactions and 751 genes.

- cleaved repressor LexA ⇌ repressor LexA in the intracellular. MNXR19906_i (EC 3.4.21.88), encoded by MetaCyc_GHHC_4594_MONOMER.
- H2O + 3-trans,5-cis-tetradecadienoyl-CoA ⇌ H(+) + CoA + 3-trans,5-cis-tetradecadienoate in the intracellular. MNXR63918_i (EC 3.1.2.-), no gene assigned.
- 3-trans,5-cis-tetradecadienoyl-CoA ⇌ 2-trans,5-cis-tetradecadienoyl-CoA in the intracellular. MNXR63919_i, no gene assigned.
- H2O + 2-trans,5-cis-tetradecadienoyl-CoA ⇌ 3-hydroxy-5-cis-tetradecenoyl-CoA in the intracellular. MNXR24269_i, encoded by MetaCyc_GHHC_114_MONOMER or MetaCyc_GHHC_713_MONOMER or MetaCyc_GHHC_1519_MONOMER or MetaCyc_GHHC_3885_MONOMER or MetaCyc_GHHC_4883_MONOMER or MetaCyc_GHHC_5497_MONOMER or MetaCyc_GHHC_5953_MONOMER.
- H(+) + N-acetyl-D-glucosamine 6-phosphate + ADP ⇌ N-acetyl-beta-D-glucosamine + ATP in the intracellular. MNXR20567_i (EC 2.7.1.59), encoded by MetaCyc_GHHC_6259_MONOMER.
- N-acetyl-beta-D-glucosamine + 1,6-anhydro-N-acetyl-beta-muramate ⇌ N-acetyl-β-D-glucosamine(anhydrous)-N-acetylmuramate + H2O in the intracellular. MNXR63890_i (EC 3.2.1.52), encoded by MetaCyc_GHHC_1378_MONOMER or MetaCyc_GHHC_2473_MONOMER or MetaCyc_GHHC_5920_MONOMER.
- GlcNAc-1,6-anhMurNAc-L-Ala-γ-D-Glu-DAP-D-Ala + H2O ⇌ N-acetyl-β-D-glucosamine(anhydrous)-N-acetylmuramate + L-alanyl-gamma-D-glutamyl-meso-diaminopimelate-D-alanine in the intracellular. MNXR24228_i (EC 3.5.1.28), encoded by MetaCyc_GHHC_1947_MONOMER or MetaCyc_GHHC_1948_MONOMER or MetaCyc_GHHC_1949_MONOMER or MetaCyc_GHHC_1952_MONOMER or MetaCyc_GHHC_3547_MONOMER or MetaCyc_GHHC_5310_MONOMER or MetaCyc_GHHC_6422_MONOMER.
- alginate ⇌ an oligosaccharides with 4-deoxy-α-D-gluc-4-enuronosyl end in the intracellular. MNXR62753_i (EC 4.2.2.3), encoded by MetaCyc_GHHC_3362_MONOMER.
- 4-deoxy-β-L-threo-hex-4-enopyranuronose ⇌ an oligosaccharides with 4-deoxy-α-D-gluc-4-enuronosyl end in the intracellular. MNXR62754_i, no gene assigned.
- alginate ⇌ oligosaccharides with 4-deoxy-α-L-erythro-hex-4-enopyranuronosyl end in the intracellular. MNXR61833_i (EC 4.2.2.3), encoded by MetaCyc_GHHC_3362_MONOMER.
- hyaluronate ⇌ 4-deoxy-beta-D-gluc-4-enuronosyl-(1->3)-N-acetyl-D-galactosamine in the intracellular. MNXR61981_i (EC 4.2.2.1), encoded by MetaCyc_GHHC_861_MONOMER.
- cellodextrin ⇌ cellulose + H2O in the intracellular. MNXR49662_i (EC 3.2.1.4), encoded by MetaCyc_GHHC_211_MONOMER or MetaCyc_GHHC_290_MONOMER or MetaCyc_GHHC_399_MONOMER or MetaCyc_GHHC_675_MONOMER or MetaCyc_GHHC_746_MONOMER or MetaCyc_GHHC_1101_MONOMER or MetaCyc_GHHC_1377_MONOMER or MetaCyc_GHHC_1950_MONOMER or MetaCyc_GHHC_2647_MONOMER or MetaCyc_GHHC_2648_MONOMER or MetaCyc_GHHC_2723_MONOMER or MetaCyc_GHHC_2762_MONOMER or MetaCyc_GHHC_2887_MONOMER or MetaCyc_GHHC_2978_MONOMER or MetaCyc_GHHC_3099_MONOMER or MetaCyc_GHHC_3274_MONOMER or MetaCyc_GHHC_3307_MONOMER or MetaCyc_GHHC_3440_MONOMER or MetaCyc_GHHC_3557_MONOMER or MetaCyc_GHHC_3959_MONOMER or MetaCyc_GHHC_3981_MONOMER or MetaCyc_GHHC_4081_MONOMER or MetaCyc_GHHC_4115_MONOMER or MetaCyc_GHHC_4188_MONOMER or MetaCyc_GHHC_5051_MONOMER or MetaCyc_GHHC_5602_MONOMER or MetaCyc_GHHC_6242_MONOMER or MetaCyc_GHHC_1960_MONOMER or MetaCyc_GHHC_6381_MONOMER.
- maltotetraose ⇌ cellulose + H2O in the intracellular. MNXR62578_i (EC 3.2.1.-), no gene assigned.
- 6-O-phosphono-D-glucono-1,5-lactone + a reduced cofactor F420 ⇌ beta-D-glucose 6-phosphate(2-) + an oxidized factor F420 in the intracellular. MNXR21362_i (EC 1.1.98.2), encoded by MetaCyc_GHHC_2440_MONOMER.
- beta-D-glucose 1-phosphate(2-) ⇌ alpha-D-glucose 1-phosphate(2-) in the intracellular. MNXR37313_i, no gene assigned.
- beta-D-glucose + alpha-D-glucose 1-phosphate(2-) ⇌ beta-cellobiose + phosphate in the intracellular. MNXR37050_i (EC 2.4.1.20), no gene assigned.
- 2 beta-D-glucose ⇌ beta-cellobiose + H2O in the intracellular. cellobiose glucohydrolase (EC 3.2.1.108, 3.2.1.21, 3.2.1.74), encoded by MetaCyc_GHHC_4308_MONOMER or MetaCyc_GHHC_6330_MONOMER.
- H2O + cellodextrin ⇌ beta-cellobiose in the intracellular. MNXR36908_i (EC 3.2.1.176, 3.2.1.91), encoded by MetaCyc_GHHC_2973_MONOMER.
- H2O + maltotetraose ⇌ 2 beta-cellobiose in the intracellular. MNXR62577_i (EC 3.2.1.-, 3.2.1.91), encoded by MetaCyc_GHHC_2973_MONOMER.
- cellodextrin + phosphate ⇌ a 1,4-β-D-glucan + alpha-D-glucose 1-phosphate(2-) in the intracellular. MNXR37051_i (EC 2.4.1.49), encoded by MetaCyc_GHHC_1514_MONOMER.
- trehalose-cis-keto-mono-mycolate + phosphate ⇌ 6-O-cis-keto-mycolyl-trehalose-6-phosphate + H2O in the intracellular. MNXR24435_i (EC 3.1.3.12), encoded by MetaCyc_GHHC_4675_MONOMER.
- alpha,alpha'-trehalose 6-mycolate + phosphate ⇌ 6-O-mycolyl-trehalose-6-phosphate + H2O in the intracellular. MNXR24432_i (EC 3.1.3.12), encoded by MetaCyc_GHHC_4675_MONOMER.
- H2O + neolinustatin ⇌ beta-D-glucose + lotaustralin in the intracellular. MNXR63104_i (EC 3.2.1.21), encoded by MetaCyc_GHHC_4308_MONOMER or MetaCyc_GHHC_6330_MONOMER.
- beta-D-glucose + a non glucosylated glucose acceptor ⇌ beta-D-glucoside + H2O in the intracellular. MNXR49061_i (EC 3.2.1.21), encoded by MetaCyc_GHHC_4308_MONOMER or MetaCyc_GHHC_6330_MONOMER.
- H2O + linustatin ⇌ beta-D-glucose + linamarin in the intracellular. MNXR63103_i (EC 3.2.1.21), encoded by MetaCyc_GHHC_4308_MONOMER or MetaCyc_GHHC_6330_MONOMER.
- H2O + cis-beta-D-glucosyl-2-hydroxycinnamate ⇌ beta-D-glucose + cis-2-coumarate in the intracellular. MNXR23025_i (EC 3.2.1.21), encoded by MetaCyc_GHHC_4308_MONOMER or MetaCyc_GHHC_6330_MONOMER.
- H2O + (R)-4-hydroxymandelonitrile beta-D-glucoside ⇌ beta-D-glucose + hydrogen cyanide + 4-hydroxybenzaldehyde in the intracellular. MNXR63102_i (EC 3.2.1.21), encoded by MetaCyc_GHHC_4308_MONOMER or MetaCyc_GHHC_6330_MONOMER.
- H2O + 3'-ketolactose ⇌ beta-D-glucose + 3-keto-beta-D-galactose in the intracellular. 3-Ketolactose galactohydrolase (EC 3.2.1.23), encoded by MetaCyc_GHHC_54_MONOMER or MetaCyc_GHHC_1062_MONOMER or MetaCyc_GHHC_2761_MONOMER.
- H2O + alpha-lactose ⇌ beta-D-glucose + beta-D-galactose in the intracellular. MNXR61892_i (EC 3.2.1.108, 3.2.1.23), encoded by MetaCyc_GHHC_54_MONOMER or MetaCyc_GHHC_1062_MONOMER or MetaCyc_GHHC_2761_MONOMER.
- beta-D-galactose ⇌ alpha-D-galactose in the intracellular. MNXR8754_i (EC 5.1.3.3, 5.1.3.-), encoded by MetaCyc_GHHC_1031_MONOMER or MetaCyc_GHHC_3023_MONOMER or MetaCyc_GHHC_3037_MONOMER.
- H(+) + alpha-D-galactose 1-phosphate(2-) + ADP ⇌ ATP + alpha-D-galactose in the intracellular. MNXR20373_i (EC 2.7.1.6), encoded by MetaCyc_GHHC_903_MONOMER.
- 2 H2O + XLLG xyloglucan oligosaccharide ⇌ 2 beta-D-galactose + XXXG xyloglucan oligosaccharide in the intracellular. MNXR22118_i (EC 3.2.1.23), encoded by MetaCyc_GHHC_54_MONOMER or MetaCyc_GHHC_1062_MONOMER or MetaCyc_GHHC_2761_MONOMER.
- H2O + XLXG xyloglucan oligosaccharide ⇌ beta-D-galactose + XXXG xyloglucan oligosaccharide in the intracellular. MNXR22117_i (EC 3.2.1.23), encoded by MetaCyc_GHHC_54_MONOMER or MetaCyc_GHHC_1062_MONOMER or MetaCyc_GHHC_2761_MONOMER.
- H2O + XXLG xyloglucan oligosaccharide ⇌ beta-D-galactose + XXXG xyloglucan oligosaccharide in the intracellular. MNXR22116_i (EC 3.2.1.23), encoded by MetaCyc_GHHC_54_MONOMER or MetaCyc_GHHC_1062_MONOMER or MetaCyc_GHHC_2761_MONOMER.
- H2O + a beta-D-galactoside ⇌ beta-D-galactose + a non galactosylated galactose acceptor in the intracellular. MNXR61701_i (EC 3.2.1.23), encoded by MetaCyc_GHHC_54_MONOMER or MetaCyc_GHHC_1062_MONOMER or MetaCyc_GHHC_2761_MONOMER.
- trehalose-trans-keto-mono-mycolate + phosphate ⇌ 6-O-trans-keto-mycolyl-trehalose-6-phosphate + H2O in the intracellular. MNXR24436_i (EC 3.1.3.12), encoded by MetaCyc_GHHC_4675_MONOMER.
- trehalose-cis-methoxy-mono-mycolate + phosphate ⇌ 6-O-cis-methoxy-mycolyl-trehalose-6-phosphate + H2O in the intracellular. MNXR24433_i (EC 3.1.3.12), encoded by MetaCyc_GHHC_4675_MONOMER.
- H2O + benzyl-6-hydroxy-2-cyclohexene-on-oyl ⇌ H(+) + benzyl alcohol + 6-hydroxy-2-cyclohexen-one-carboxylate in the intracellular. MNXR22022_i (EC 3.1.1.1), encoded by MetaCyc_GHHC_3404_MONOMER or MetaCyc_GHHC_5664_MONOMER.
- H2O + salicyl-6-hydroxy-2-cyclohexene-on-oyl ⇌ H(+) + salicyl alcohol + 6-hydroxy-2-cyclohexen-one-carboxylate in the intracellular. MNXR22021_i (EC 3.1.1.1), encoded by MetaCyc_GHHC_3404_MONOMER or MetaCyc_GHHC_5664_MONOMER.
- H2O + 1D-myo-inositol 2-acetamido-2-deoxy-alpha-D-glucopyranoside 3-phosphate(2-) ⇌ 1D-myo-inositol 2-acetamido-2-deoxy-alpha-D-glucopyranoside + phosphate in the intracellular. MNXR21171_i (EC 3.1.3.25), no gene assigned.
- trehalose-trans-methoxy-mono-mycolate + phosphate ⇌ 6-O-trans-methoxy-mycolyl-trehalose-6-phosphate + H2O in the intracellular. MNXR24434_i (EC 3.1.3.12), encoded by MetaCyc_GHHC_4675_MONOMER.
- H(+) + D-xylulose 5-phosphate(2-) + ADP ⇌ ATP + D-xylulose in the intracellular. MNXR5372_i (EC 2.7.1.17), encoded by MetaCyc_GHHC_3279_MONOMER.
- aldehydo-D-xylose ⇌ D-xylulose in the intracellular. MNXR32942_i (EC 5.3.1.5), encoded by MetaCyc_GHHC_3280_MONOMER.
- 3-methyladenine + a DNA containing a purinic site ⇌ a DNA with alkylated adenine + H2O in the intracellular. MNXR24216_i (EC 3.2.2.20), encoded by MetaCyc_GHHC_710_MONOMER.
- (S)-methylmalonyl-CoA ⇌ (R)-methylmalonyl-CoA in the intracellular. MNXR62032_i (EC 5.1.99.1), encoded by MetaCyc_GHHC_6048_MONOMER.
- D-lyxose ⇌ D-ribulose in the intracellular. MNXR61924_i (EC 5.3.1.3), encoded by MetaCyc_GHHC_3152_MONOMER.
- H(+) + D-ribulose 5-phosphate(2-) + ADP ⇌ ATP + D-ribulose in the intracellular. MNXR4586_i (EC 2.7.1.16, 2.7.1.47), no gene assigned.
- a 1,6-β-D-glucan + H2O ⇌ a (1→6)-β-linked oligosaccharide in the intracellular. MNXR61723_i (EC 3.2.1.75), encoded by MetaCyc_GHHC_3388_MONOMER.
- a DNA segment ⇌ a DNA segment in reverse orientation in the intracellular. MNXR24194_i (EC 5.99.1.-), encoded by MetaCyc_GHHC_4235_MONOMER or MetaCyc_GHHC_4508_MONOMER.
- H2O + 5-chloro-4-hydroxy-2-oxopentanoate ⇌ 5-chloro-5-deoxy-D-ribonate in the intracellular. MNXR21669_i (EC 4.2.1.-), encoded by MetaCyc_GHHC_4387_MONOMER.
- H(+) + 5-chloro-5-deoxy-D-ribonate ⇌ 5-chloro-5-deoxy-D-ribono-γ-lactone + H2O in the intracellular. MNXR21666_i, no gene assigned.
- AMP + RNase II substrate with no poly-A tail ⇌ RNase II poly-A substrate mRNA in the intracellular. MNXR24324_i (EC 3.1.13.1), encoded by MetaCyc_GHHC_4480_MONOMER.
- H(+) + H2O + guanidine + (S)-1-pyrroline-5-carboxylate ⇌ H(+) + N(omega)-hydroxyarginine in the intracellular. MNXR9565_i (EC 1.14.11.34), no gene assigned.
- a 3'-terminal unsaturated sugar + a 5'-phosphopolynucleotide ⇌ a DNA containing abasic site in the intracellular. MNXR20028_i (EC 4.2.99.18), encoded by MetaCyc_GHHC_1083_MONOMER or MetaCyc_GHHC_6222_MONOMER.
- a DNA containing a apyrimidinic site ⇌ a damaged DNA pyrimidine in the intracellular. MNXR24138_i (EC 4.2.99.18), encoded by MetaCyc_GHHC_1083_MONOMER or MetaCyc_GHHC_6222_MONOMER.
- H2O + a protein L-serine phosphate ⇌ a [protein]-L-serine + phosphate in the intracellular. MNXR24087_i (EC 3.1.3.-), encoded by MetaCyc_GHHC_4588_MONOMER or MetaCyc_GHHC_5961_MONOMER.
- a protein with oxidized disulfide bonds ⇌ a protein with reduced sulfide groups in the intracellular. MNXR20312_i, encoded by MetaCyc_GHHC_1356_MONOMER.
- H(+) + L-xylulose 5-phosphate(2-) + ADP ⇌ L(or D)-ribulose + ATP in the intracellular. MNXR62122_i (EC 2.7.1.16), encoded by MetaCyc_GHHC_2912_MONOMER.
- (S)-4,5-dihydroxypentane-2,3-dione ⇌ (2S,4S)-2-methyl-2,4-dihydroxydihydrofuran-3-one in the intracellular. MNXR20792_i, no gene assigned.
- H2O + (2S,4S)-2-methyl-2,4-dihydroxydihydrofuran-3-one ⇌ (2S,4S)-2-methyl-2,3,3,4-tetrahydroxytetrahydrofuran in the intracellular. MNXR20794_i, no gene assigned.
- H(+) + ADP + L-ribulose 5-phosphate(2-) ⇌ ATP + L-ribulose in the intracellular. MNXR5448_i (EC 2.7.1.16), no gene assigned.
- L-ribulose ⇌ L-arabinopyranose in the intracellular. MNXR5440_i (EC 5.3.1.4), encoded by MetaCyc_GHHC_3306_MONOMER or MetaCyc_GHHC_2914_MONOMER.
- a cis-2-enoyl-CoA + H2O ⇌ a (3R)-3-hydroxyacyl-CoA in the intracellular. MNXR22956_i (EC 4.2.1.17), encoded by MetaCyc_GHHC_114_MONOMER or MetaCyc_GHHC_713_MONOMER or MetaCyc_GHHC_1519_MONOMER or MetaCyc_GHHC_3885_MONOMER or MetaCyc_GHHC_4883_MONOMER or MetaCyc_GHHC_5497_MONOMER or MetaCyc_GHHC_5953_MONOMER.
- H2O + a trans-2-enoyl-CoA ⇌ a (3R)-3-hydroxyacyl-CoA in the intracellular. MNXR22911_i (EC 4.2.1.119), encoded by MetaCyc_GHHC_114_MONOMER or MetaCyc_GHHC_713_MONOMER or MetaCyc_GHHC_1519_MONOMER or MetaCyc_GHHC_3885_MONOMER or MetaCyc_GHHC_4883_MONOMER or MetaCyc_GHHC_5497_MONOMER or MetaCyc_GHHC_5953_MONOMER.
- 2-Hydroxy-2,4-pentadienoate ⇌ (3Z)-2-oxopent-3-enoate in the intracellular. MNXR63002_i, no gene assigned.
- an AP(apurinic or apyrimidinic) site created by glycosylic bond cleavage ⇌ a damaged DNA (purine or pyrimidine) in the intracellular. MNXR24139_i (EC 3.2.2.23), encoded by MetaCyc_GHHC_1414_MONOMER or MetaCyc_GHHC_5325_MONOMER.
- (S)-4,5-dihydroxypentane-2,3-dione ⇌ (2R,4S)-2-methyl-2,4-dihydroxydihydrofuran-3-one in the intracellular. MNXR62124_i, no gene assigned.
- H2O + (2R,4S)-2-methyl-2,4-dihydroxydihydrofuran-3-one ⇌ (2R,4S)-2-methyltetrahydrofuran-2,3,3,4-tetrol in the intracellular. MNXR62125_i, no gene assigned.
- H(+) + streptomycin 3''-phosphate(1+) + ADP ⇌ streptomycin(3+) + ATP in the intracellular. ATP:streptomycin 3''-phosphotransferase (EC 2.7.1.87), encoded by MetaCyc_GHHC_4127_MONOMER.
- actinorhodin intermediate ⇌ 2 Dihydrokalafungin in the intracellular. MNXR63995_i, no gene assigned.
- H2O + a (1->5)-α-L-arabinan oligosaccharide ⇌ beta-L-arabinofuranose in the intracellular. MNXR61714_i (EC 3.2.1.55), encoded by MetaCyc_GHHC_207_MONOMER.
- peptidylproline (ω = 180) ⇌ peptidylproline (ω = 0) in the intracellular. MNXR49336_i (EC 5.2.1.8), encoded by MetaCyc_GHHC_1552_MONOMER or MetaCyc_GHHC_3847_MONOMER or MetaCyc_GHHC_5885_MONOMER or MetaCyc_GHHC_300_MONOMER.
- octaketide ⇌ a (1'-hydroxy-3',5'-dioxo-2'-(3''-oxobutanoyl)cyclohexyl)-3,5-dioxohexanethioate-[PKS-acp] in the intracellular. MNXR63993_i (EC 2.3.1.-), no gene assigned.
- H2O + a glycopeptide-D-mannosyl-N4-(N-acetyl-D-glucosaminyl)2-asparagine ⇌ a glycopeptide-D-mannosyl-N4-N-acetyl-D-glucosamine + N-acetyl-D-glucosamine-asparagine in the intracellular. MNXR61732_i (EC 3.2.1.96), encoded by MetaCyc_GHHC_2256_MONOMER or MetaCyc_GHHC_2796_MONOMER.
- a cis-Δ3-decenoyl-[acp] ⇌ a trans-Δ2-decenoyl-[acp] in the intracellular. MNXR20037_i (EC 5.3.3.14), no gene assigned.
- H2O + a protein-L-tyrosine phosphate ⇌ a [protein]-L-tyrosine + phosphate in the intracellular. MNXR20666_i (EC 3.1.3.48), encoded by MetaCyc_GHHC_1322_MONOMER or MetaCyc_GHHC_4191_MONOMER or MetaCyc_GHHC_4891_MONOMER or MetaCyc_GHHC_5940_MONOMER.
- CDP-D-glucose(2-) ⇌ CDP-N-methyl-L-glucosamine in the intracellular. MNXR23827_i, no gene assigned.
- H(+) + CDP + dihydrostreptomycin 6-phosphate(1+) ⇌ CDP-N-methyl-L-glucosamine + O-(1->4)-alpha-L-dihydrostreptosylstreptidine 6-phosphate zwitterion in the intracellular. MNXR63753_i, no gene assigned.
- 2 H(+) + streptomycin 6-phosphate(1+) ⇌ dihydrostreptomycin 6-phosphate(1+) in the intracellular. MNXR23829_i, no gene assigned.
- H2O + a long-linear glucan ⇌ a short glucan in the intracellular. MNXR22480_i (EC 3.2.1.1), encoded by MetaCyc_GHHC_1142_MONOMER or MetaCyc_GHHC_1260_MONOMER or MetaCyc_GHHC_3721_MONOMER or MetaCyc_GHHC_4725_MONOMER or MetaCyc_GHHC_5936_MONOMER.
- 5-dehydro-4-deoxy-D-glucuronate ⇌ 4-deoxy-β-L-threo-hex-4-enopyranuronose in the intracellular. MNXR62706_i, no gene assigned.
- H2O + an (S)-2-haloacid ⇌ (R)-2-hydroxyacid + halide in the intracellular. MNXR61477_i (EC 3.8.1.10, 3.8.1.2), encoded by MetaCyc_GHHC_2741_MONOMER.
- cyclic- 3,4-O-oxalyl-L-threonate ⇌ cyclic-2,3-O-oxalyl-L-threonate in the intracellular. MNXR22400_i, no gene assigned.
- starch + H2O ⇌ a large-branched glucan in the intracellular. MNXR22478_i (EC 3.2.1.1), encoded by MetaCyc_GHHC_1142_MONOMER or MetaCyc_GHHC_1260_MONOMER or MetaCyc_GHHC_3721_MONOMER or MetaCyc_GHHC_4725_MONOMER or MetaCyc_GHHC_5936_MONOMER.
- 2,3-diketogulonate ⇌ 2-carboxy-L-xylonolactone in the intracellular. MNXR22398_i, no gene assigned.
- H2O + 2-carboxy-L-xylonolactone ⇌ H(+) + 2-carboxy-L-threo-pentonate in the intracellular. MNXR22399_i, no gene assigned.
- single-stranded DNA ⇌ a short RNA Segment in the intracellular. MNXR63873_i (EC 2.7.7.-), encoded by MetaCyc_GHHC_1816_MONOMER or MetaCyc_GHHC_4240_MONOMER.
- ATP + double-stranded DNA ⇌ a negatively supercoiled DNA + ADP + phosphate in the intracellular. MNXR61838_i (EC 5.99.1.3), encoded by MetaCyc_GHHC_6_MONOMER or MetaCyc_GHHC_7_MONOMER.
- a negatively supercoiled DNA ⇌ a relaxed DNA in the intracellular. MNXR20040_i (EC 5.99.1.2), encoded by MetaCyc_GHHC_507_MONOMER.
- H(+) + UDP + N-acetyl-beta-D-mannosaminyl-(1->4)-N-acetyl-D-glucosaminyl undecaprenyl diphosphate ⇌ N-acetyl-D-glucosaminyldiphospho-ditrans,octacis-undecaprenol + UDP-N-acetyl-alpha-D-mannosamine in the intracellular. UDP-N-acetyl-D-mannosamine:N-acetyl-beta-D-glucosaminyldiphosphoundecaprenol beta-1,4-N-acetylmannosaminyltransferase (EC 2.4.1.187), encoded by MetaCyc_GHHC_1499_MONOMER.
- H2O + cis-stilbene oxide ⇌ (R,R)-hydrobenzoin in the intracellular. cis-stilbene-oxide hydrolase (EC 3.3.2.9), encoded by MetaCyc_GHHC_2812_MONOMER or MetaCyc_GHHC_5012_MONOMER.
- H2O + N-substituted aminoacyl-tRNA ⇌ an N-substituted amino acid + polynucleotide in the intracellular. MNXR61873_i (EC 3.1.1.29), encoded by MetaCyc_GHHC_1306_MONOMER.
- H2O + xyloglucan ⇌ a xyloglucan cellotetraose in the intracellular. MNXR49579_i (EC 3.2.1.-), no gene assigned.
- H2O + Asn-tRNA(Asn) ⇌ 2 H(+) + L-asparagine zwitterion + tRNA(Asn) in the intracellular. MNXR62606_i (EC 3.1.1.29), encoded by MetaCyc_GHHC_1306_MONOMER.
- H(+) + a kanamycin-3-phosphate + ADP ⇌ kanamycins + ATP in the intracellular. MNXR20475_i (EC 2.7.1.95), encoded by MetaCyc_GHHC_333_MONOMER or MetaCyc_GHHC_1531_MONOMER or MetaCyc_GHHC_1571_MONOMER or MetaCyc_GHHC_2146_MONOMER or MetaCyc_GHHC_2335_MONOMER or MetaCyc_GHHC_2886_MONOMER or MetaCyc_GHHC_2934_MONOMER or MetaCyc_GHHC_3038_MONOMER or MetaCyc_GHHC_3198_MONOMER or MetaCyc_GHHC_3250_MONOMER or MetaCyc_GHHC_4539_MONOMER or MetaCyc_GHHC_4754_MONOMER or MetaCyc_GHHC_4791_MONOMER or MetaCyc_GHHC_5141_MONOMER or MetaCyc_GHHC_5386_MONOMER or MetaCyc_GHHC_5504_MONOMER or MetaCyc_GHHC_5622_MONOMER or MetaCyc_GHHC_5821_MONOMER or MetaCyc_GHHC_6492_MONOMER.
- a tRNA pseudouridine38-40 ⇌ a tRNA uridine38-40 in the intracellular. MNXR48354_i (EC 5.4.99.12), encoded by MetaCyc_GHHC_4028_MONOMER or MetaCyc_GHHC_5150_MONOMER or MetaCyc_GHHC_1232_MONOMER.
- a (1->5)-α-L-arabinan oligosaccharide ⇌ an L-arabinan + H2O in the intracellular. MNXR19809_i (EC 3.2.1.99), no gene assigned.
- cyclobutadipyrimidine ⇌ DNA-Adjacent-Pyrimidines in the intracellular. MNXR61929_i (EC 4.1.99.3), encoded by MetaCyc_GHHC_5946_MONOMER.
- a D-5-monosubstituted hydantoin ⇌ an L-5-monosubstituted hydantoin in the intracellular. D-5-monosubstituted-hydantoin racemase (EC 5.1.99.5), encoded by MetaCyc_GHHC_1930_MONOMER or MetaCyc_GHHC_1931_MONOMER.
- CMP + H2O ⇌ cytidine + phosphate in the intracellular. RXN-14026, encoded by MetaCyc_GHHC_3991_MONOMER or MetaCyc_GHHC_4298_MONOMER or MetaCyc_GHHC_4875_MONOMER or MetaCyc_GHHC_4880_MONOMER.
- L-5-benzyl-hydantoin ⇌ D-5-benzyl-hydantoin in the intracellular. MNXR63743_i, encoded by MetaCyc_GHHC_1930_MONOMER or MetaCyc_GHHC_1931_MONOMER.
- a 3' half-tRNA molecule with a hydroxyl on its 5' end ⇌ a ligated tRNA in the intracellular. MNXR24190_i (EC 6.5.1.-), encoded by MetaCyc_GHHC_5891_MONOMER.
- H(+) + phenol + sulfate ⇌ aryl sulfate + H2O in the intracellular. aryl-sulfate sulfohydrolase (EC 3.1.6.1), encoded by MetaCyc_GHHC_1596_MONOMER or MetaCyc_GHHC_3287_MONOMER or MetaCyc_GHHC_3929_MONOMER or MetaCyc_GHHC_4064_MONOMER.
- H2O + an N-acetyl-D-galactosalaminyl-[glycoprotein] ⇌ Polysaccharide + N-acetyl-beta-D-galactosamine in the intracellular. MNXR62415_i (EC 3.2.1.52), encoded by MetaCyc_GHHC_1378_MONOMER or MetaCyc_GHHC_2473_MONOMER or MetaCyc_GHHC_5920_MONOMER.
- 2 H(+) + Polysaccharide + ferulate ⇌ feruloyl-polysaccharide + H2O in the intracellular. 4-hydroxy-3-methoxycinnamoyl-sugar hydrolase (EC 3.1.1.73), no gene assigned.
- H2O + a sialyloligosaccharide ⇌ an oligosaccharide + N-acetylneuraminate in the intracellular. MNXR61700_i (EC 3.2.1.18), encoded by MetaCyc_GHHC_5878_MONOMER.
- (6R)-5,10-methenyltetrahydrofolate + ADP + phosphate ⇌ (6S)-5-formyltetrahydrofolate(2-) + ATP in the intracellular. MNXR2316_i (EC 6.3.3.2), encoded by MetaCyc_GHHC_2025_MONOMER or MetaCyc_GHHC_6374_MONOMER.
- H(+) + Cob(II)alamin + N-acetyl-phophinothricin tripeptide ⇌ N-acetyl-demethylphophinothricin tripeptide + methylcobalamin in the intracellular. MNXR62222_i, no gene assigned.
- H(+) + 7''-O-phosphohygromycin B(1+) + ADP ⇌ hygromycin B(3+) + ATP in the intracellular. ATP:hygromycin-B 7''-O-phosphotransferase (EC 2.7.1.119, 2.7.1.163), encoded by MetaCyc_GHHC_2507_MONOMER.
- beta-lactam + H2O ⇌ a substituted β-amino acid in the intracellular. beta-Lactamhydrolase (EC 3.5.2.6), encoded by MetaCyc_GHHC_20_MONOMER or MetaCyc_GHHC_155_MONOMER or MetaCyc_GHHC_477_MONOMER or MetaCyc_GHHC_478_MONOMER or MetaCyc_GHHC_1106_MONOMER or MetaCyc_GHHC_1276_MONOMER or MetaCyc_GHHC_1380_MONOMER or MetaCyc_GHHC_1516_MONOMER or MetaCyc_GHHC_1688_MONOMER or MetaCyc_GHHC_2280_MONOMER or MetaCyc_GHHC_2334_MONOMER or MetaCyc_GHHC_2587_MONOMER or MetaCyc_GHHC_3213_MONOMER or MetaCyc_GHHC_3336_MONOMER or MetaCyc_GHHC_3378_MONOMER or MetaCyc_GHHC_3417_MONOMER or MetaCyc_GHHC_3538_MONOMER or MetaCyc_GHHC_3588_MONOMER or MetaCyc_GHHC_4183_MONOMER or MetaCyc_GHHC_4721_MONOMER or MetaCyc_GHHC_4722_MONOMER or MetaCyc_GHHC_4760_MONOMER or MetaCyc_GHHC_5185_MONOMER or MetaCyc_GHHC_5342_MONOMER or MetaCyc_GHHC_5635_MONOMER or MetaCyc_GHHC_5639_MONOMER or MetaCyc_GHHC_5660_MONOMER or MetaCyc_GHHC_6073_MONOMER or MetaCyc_GHHC_6255_MONOMER or MetaCyc_GHHC_6345_MONOMER.
- H2O + 1-carboxylatovinyl carboxylatophosphonate(3-) ⇌ 2-phosphono-formylglycerate in the intracellular. MNXR21052_i, no gene assigned.
- ADP + single-stranded DNA + phosphate ⇌ a supercoiled duplex DNA + ATP in the intracellular. MNXR63871_i, encoded by MetaCyc_GHHC_141_MONOMER or MetaCyc_GHHC_244_MONOMER or MetaCyc_GHHC_2136_MONOMER or MetaCyc_GHHC_4414_MONOMER or MetaCyc_GHHC_4615_MONOMER or MetaCyc_GHHC_4616_MONOMER or MetaCyc_GHHC_6137_MONOMER or MetaCyc_GHHC_6315_MONOMER.
- H2O + bleomycin ⇌ a deamido-bleomycin in the intracellular. MNXR61793_i (EC 3.4.22.40), encoded by MetaCyc_GHHC_3939_MONOMER.
- H2O + peptidoglycan D-alanyl-DAP crosslink ⇌ peptidoglycan tetrapeptide, glycan chain 1 + peptidoglycan tetrapeptide, glycan chain 2 in the intracellular. MNXR49853_i (EC 3.4.-.-), encoded by MetaCyc_GHHC_6278_MONOMER.
- 4 H(+) + phthalate(2-) + 2,2'-disulfonyl azobenzene + 3-[(4-amino-6-chloro-1,3,5-triazin-2-yl)amino]benzenesulfonate ⇌ Reactive Blue 5 + hydrogen peroxide in the intracellular. MNXR21736_i (EC 1.11.1.19), encoded by MetaCyc_GHHC_2183_MONOMER or MetaCyc_GHHC_5726_MONOMER.
- H2O + a (1→4)-β-D-xylan ⇌ xylotetraose in the intracellular. MNXR61727_i (EC 3.2.1.8), encoded by MetaCyc_GHHC_820_MONOMER.
- H2O + xylotetraose ⇌ beta-D-xylose in the intracellular. MNXR61705_i (EC 3.2.1.37), no gene assigned.
- glycine + L-tyrosine zwitterion + L-aspartate(1-) + L-lysinium(1+) + L-threonine zwitterion + L-isoleucine zwitterion + L-leucine zwitterion + L-valine zwitterion + L-argininium(1+) + L-asparagine zwitterion + glutamate(1-) + L-glutamine zwitterion + L-proline + L-histidine zwitterion + L-alanine zwitterion + L-serine + L-cysteine zwitterion + L-methionine zwitterion + L-phenylalanine + L-tryptophan zwitterion + AMP + GMP(3-) + CMP + UMP(2-) + dAMP + dGMP(2-) + dCMP(2-) + dTMP + glycogen + ATP → ADP + phosphate + biomass in the biomass. BIOMASS_REACTION, no gene assigned.
- a prenyl-P-P-GlcNAc-ManNAc-P-Gro-(P-Gro)n + CDP-glycerol(2-) ⇌ a prenyl-P-P-GlcNAc-ManNAc-P-Gro-(P-Gro)n + CMP in the intracellular. MNXR24798_i (EC 2.7.8.12), encoded by MetaCyc_GHHC_756_MONOMER.
- polypeptide ⇌ 2 polypeptide in the intracellular. MNXR19827_i (EC 3.4.11.-, 3.4.11.2, 3.4.21.-), encoded by MetaCyc_GHHC_5483_MONOMER or MetaCyc_GHHC_5515_MONOMER.
- (R)-3-hydroxybutanoate + a poly-β-hydroxybutyrate ⇌ H2O + a poly-β-hydroxybutyrate in the intracellular. MNXR61633_i (EC 3.1.1.75), encoded by MetaCyc_GHHC_5364_MONOMER.
- ATP + protein polypeptide chain ⇌ a phosphoprotein + ADP in the intracellular. ATP:protein phosphotransferase (EC 2.7.1.13, 2.7.11.1, 2.7.11.10, 2.7.11.11, 2.7.11.12, 2.7.11.13, 2.7.11.17, 2.7.11.21, 2.7.11.22, 2.7.11.24, 2.7.11.25, 2.7.11.30, 2.7.11.8, 2.7.11.9, 2.7.12.1, 2.7.12.2), encoded by MetaCyc_GHHC_464_MONOMER or MetaCyc_GHHC_465_MONOMER or MetaCyc_GHHC_542_MONOMER or MetaCyc_GHHC_609_MONOMER or MetaCyc_GHHC_785_MONOMER or MetaCyc_GHHC_1077_MONOMER or MetaCyc_GHHC_1264_MONOMER or MetaCyc_GHHC_1267_MONOMER or MetaCyc_GHHC_1359_MONOMER or MetaCyc_GHHC_1360_MONOMER or MetaCyc_GHHC_1623_MONOMER or MetaCyc_GHHC_1658_MONOMER or MetaCyc_GHHC_1811_MONOMER or MetaCyc_GHHC_1881_MONOMER or MetaCyc_GHHC_2099_MONOMER or MetaCyc_GHHC_2169_MONOMER or MetaCyc_GHHC_3587_MONOMER or MetaCyc_GHHC_3673_MONOMER or MetaCyc_GHHC_4423_MONOMER or MetaCyc_GHHC_4587_MONOMER or MetaCyc_GHHC_4755_MONOMER or MetaCyc_GHHC_4766_MONOMER or MetaCyc_GHHC_5065_MONOMER or MetaCyc_GHHC_5278_MONOMER or MetaCyc_GHHC_5280_MONOMER or MetaCyc_GHHC_5340_MONOMER or MetaCyc_GHHC_5477_MONOMER or MetaCyc_GHHC_5480_MONOMER or MetaCyc_GHHC_5902_MONOMER or MetaCyc_GHHC_5982_MONOMER or MetaCyc_GHHC_6487_MONOMER or MetaCyc_GHHC_6525_MONOMER or MetaCyc_GHHC_115_MONOMER.
- H2O + a phosphoprotein ⇌ protein polypeptide chain + phosphate in the intracellular. Phosphoprotein phosphohydrolase (EC 3.1.3.16), encoded by MetaCyc_GHHC_5940_MONOMER or MetaCyc_GHHC_1168_MONOMER or MetaCyc_GHHC_6528_MONOMER.
- ATP + long chain polyphosphate ⇌ long chain polyphosphate + ADP in the intracellular. MNXR20651_i (EC 2.7.4.1), encoded by MetaCyc_GHHC_3026_MONOMER.